AGORA2 Pseudomonas fluorescens A506: Pyrimidine synthesis
Organism: Pseudomonas fluorescens A506
9 reactions and 20 genes.
Reactions are grouped by the subsystem they have in other AGORA2 strains.

- 2 ATP + L-glutamine + H2O + Bicarbonate -> 2 ADP + Carbamoyl phosphate + L-glutamate + 2 H+ + phosphate in the cytoplasm. Carbamoyl-Phosphate Synthase (Glutamine-Hydrolysing) (EC 6.3.5.5), encoded by PFLA506_RS22525 and PFLA506_RS22530. Rhea 18636; KEGG R00575; MetaNetX MNXR96485.
- L-aspartate + Carbamoyl phosphate -> N-Carbamoyl-L-aspartate + H+ + phosphate in the cytoplasm. aspartate carbamoyltransferase (EC 2.1.3.2), encoded by PFLA506_RS25000. Rhea 20016; KEGG R01397; MetaNetX MNXR96080.
- (S)-dihydroorotate + H2O <-> N-Carbamoyl-L-aspartate + H+ in the cytoplasm. Dihydroorotase (EC 3.5.2.3), encoded by PFLA506_RS25005 or PFLA506_RS26690 or PFLA506_RS05580. Rhea 24299; KEGG R01993; MetaNetX MNXR97428.
- ATP + L-glutamine + H2O + UTP -> ADP + CTP + L-glutamate + 2 H+ + phosphate in the cytoplasm. CTP Synthase (Glutamine) (EC 6.3.4.2), encoded by PFLA506_RS06200 or PFLA506_RS20245. Rhea 26429; KEGG R00573; MetaNetX MNXR96945.
- (S)-dihydroorotate + Ubiquinone-8 -> Orotate + Ubiquinol-8 in the cytoplasm. dihydoorotic acid dehydrogenase (quinone8) (EC 1.3.5.2), encoded by PFLA506_RS19280. MetaNetX MNXR68704.
- Orotate + 5-Phospho-alpha-D-ribose 1-diphosphate -> Orotidine 5-phosphate + Diphosphate in the cytoplasm. Orotidine-5-phosphate pyrophosphate phosphoribosyltransferase (EC 2.4.2.10), encoded by PFLA506_RS26050. MetaNetX MNXR69599.
- H+ + Orotidine 5-phosphate -> CO2 + UMP in the cytoplasm. Orotidine-5-Phosphate Decarboxylase (EC 4.1.1.23), encoded by PFLA506_RS09275. Rhea 11599; KEGG R00965; MetaNetX MNXR102190.
- (S)-dihydroorotate + Menaquinone 8 -> Menaquinol 8 + Orotate in the cytoplasm. dihydroorotic acid (menaquinone-8) (EC 1.3.5.2), encoded by PFLA506_RS19280. MetaNetX MNXR26702.
- alpha-D-Ribose 5-phosphate + uracil <-> H2O + Pseudouridine 5-phosphate in the cytoplasm. yUMP synthetase (EC 4.2.1.70), encoded by ((PFLA506_RS05820 or PFLA506_RS17330) and PFLA506_RS22450) or (PFLA506_RS18185 and PFLA506_RS23140 and PFLA506_RS20625 and PFLA506_RS06870 and PFLA506_RS03820 and PFLA506_RS19860). MetaNetX MNXR70083.

Genes: PFLA506_RS25000, PFLA506_RS22525, PFLA506_RS22530, PFLA506_RS06200, PFLA506_RS20245, PFLA506_RS19280, PFLA506_RS25005, PFLA506_RS26690, PFLA506_RS05580, PFLA506_RS09275, PFLA506_RS26050, PFLA506_RS05820, PFLA506_RS17330, PFLA506_RS22450, PFLA506_RS18185, PFLA506_RS23140, PFLA506_RS20625, PFLA506_RS06870, PFLA506_RS03820, PFLA506_RS19860